EMBL GEMs Afipia birgiae 34632: Amino acids and related molecules
Organism: Afipia birgiae 34632
12 reactions and 9 genes.
The model file names no subsystems; reactions are grouped by the subsystem or pathway that their identifiers have in BiGG, VMH, KEGG or MetaCyc, so a group may be only a fragment of its pathway.

1. Arginase (ARGN_1), EC 3.5.3.1
   L-Arginine + H2O => Urea + L Ornithine  (cytosol)
   Genes: WP_019198218.1

2. Ornithine carbamoyltransferase (OCBT_1), EC 2.1.3.3
   Carbamoyl phosphate + L Ornithine <=> L-Citrulline + H+ + Phosphate  (cytosol)
   Genes: WP_019198861.1

3. Ornithine transaminase (ORNTA_1), EC 2.6.1.13
   2-Oxoglutarate + L Ornithine => L-Glutamate + L-Glutamate 5-semialdehyde  (cytosol)
   Genes: WP_019195388.1

4. Histidinol phosphate transaminase (HSTPTr), EC 2.6.1.9
   L-Glutamate + 3-(Imidazol-4-yl)-2-oxopropyl phosphate => 2-Oxoglutarate + H+ + L-Histidinol phosphate  (cytosol)
   Genes: WP_019199263.1 or WP_019200001.1

5. Dihydroxy acid dehydratase  2 3 dihydroxy 3 methylpentanoate (DHAD3)
   (R)-2,3-Dihydroxy-3-methylpentanoate => H2O + R 2 Oxo 3 methylpentanoate  (cytosol)
   Genes: WP_040425612.1

6. Isoleucine dehydrogenase (ILEDHr), EC 1.4.1.20, 1.4.1.9
   H2O + L-Isoleucine + Nicotinamide adenine dinucleotide <=> H+ + Nicotinamide adenine dinucleotide - reduced + Ammonium + R 2 Oxo 3 methylpentanoate  (cytosol)

7. Formimidoylglutamase (FGLU_1), EC 3.5.3.8
   H2O + N-Formimidoyl-L-glutamate => L-Glutamate + Formamide  (cytosol)

8. Gamma glutamyltransferase (GGTAe2), EC 3.4.19, 3.4.19.13
   Reduced glutathione + H2O <=> Cys-Gly + L-Glutamate  (extracellular space)
   Genes: WP_019196093.1

9. Imidazoleglycerol phosphate dehydratase (IGPDH_1), EC 4.2.1.19
   D-erythro-1-(Imidazol-4-yl)glycerol 3-phosphate + H+ => H2O + 3-(Imidazol-4-yl)-2-oxopropyl phosphate  (cytosol)
   Genes: WP_019199261.1

10. 5 deoxyribos 5 ylhomocysteinase (RHCYS), EC 4.4.1.21
   H2O + S-Ribosyl-L-homocysteine => L-Homocysteine + D-Ribose  (cytosol)

11. L methionine R oxide reductase  trdrd (METSR_R1)
   Reduced thioredoxin + L methionine R oxide => H2O + L-Methionine + Oxidized thioredoxin  (cytosol)
   Genes: WP_019195656.1

12. L methionine R oxide  H2O2 (METSR_R2)
   Hydrogen peroxide + L-Methionine => H2O + L methionine R oxide  (cytosol)
   Genes: WP_019195656.1

Genes: WP_019198218.1, WP_040425612.1, WP_019196093.1, WP_019199263.1, WP_019200001.1, WP_019199261.1, WP_019195656.1, WP_019198861.1, WP_019195388.1